Path2Models BMID000000140238: genome-scale metabolic model of Edwardsiella ictaluri (strain 93-146)
Generated automatically from KEGG and MetaCyc with the SuBliMinaL Toolbox for the Path2Models project (PMID 24180668). The file also holds 1965 placeholder transport steps without genes, one for each metabolite, which are not listed.

The model has 1995 reactions, 3867 metabolites and 1556 genes. Metabolites by compartment: intracellular 1917, extracellular 1917, biomass 33.
The model assigns no subsystems; reactions are grouped by the KEGG pathway of their KEGG reaction, so a group may be only a fragment of its pathway. Arrows are two-way because the pipeline did not curate directions.

Subsystems (reactions, genes):
- Reactions with no subsystem: 847, 537
- Purine metabolism: 102, 139
- Pyrimidine metabolism: 64, 77
- Porphyrin and chlorophyll metabolism: 52, 66
- Arginine and proline metabolism: 49, 63
- Glycolysis / Gluconeogenesis: 48, 68
- Amino sugar and nucleotide sugar metabolism: 48, 70
- Pyruvate metabolism: 40, 72
- Cysteine and methionine metabolism: 37, 38
- Glycine, serine and threonine metabolism: 32, 54
- Ubiquinone and other terpenoid-quinone biosynthesis: 31, 32
- Alanine, aspartate and glutamate metabolism: 31, 62
- Glycerophospholipid metabolism: 31, 41
- Phenylalanine, tyrosine and tryptophan biosynthesis: 31, 44
- Methane metabolism: 29, 65
- Folate biosynthesis: 29, 28
- Pentose phosphate pathway: 28, 53
- Glyoxylate and dicarboxylate metabolism: 28, 45
- Fatty acid biosynthesis: 28, 15
- Carbon fixation pathways in prokaryotes: 27, 67
- Citrate cycle (TCA cycle): 26, 41
- Starch and sucrose metabolism: 26, 31
- One carbon pool by folate: 26, 27
- Nicotinate and nicotinamide metabolism: 26, 27
- Galactose metabolism: 25, 32
- Valine, leucine and isoleucine biosynthesis: 24, 28
- Aminoacyl-tRNA biosynthesis: 23, 53
- Pantothenate and CoA biosynthesis: 21, 39
- Nitrogen metabolism: 21, 32
- Lipopolysaccharide biosynthesis: 20, 27
- Carbon fixation in photosynthetic organisms: 19, 40
- Propanoate metabolism: 19, 22
- Vitamin B6 metabolism: 18, 14
- Glutathione metabolism: 17, 25
- Butanoate metabolism: 17, 37
- Terpenoid backbone biosynthesis: 17, 21
- Fructose and mannose metabolism: 16, 24
- Inositol phosphate metabolism: 16, 16
- Lysine biosynthesis: 16, 25
- Biotin metabolism: 16, 17
- Pentose and glucuronate interconversions: 15, 26
- Peptidoglycan biosynthesis: 14, 20
- Valine, leucine and isoleucine degradation: 13, 15
- Thiamine metabolism: 13, 15
- Riboflavin metabolism: 13, 17
- Glycerolipid metabolism: 12, 20
- Sulfur metabolism: 11, 17
- Histidine metabolism: 11, 17
- Cyanoamino acid metabolism: 10, 16
- Tyrosine metabolism: 10, 11
- Selenocompound metabolism: 10, 17
- Steroid degradation: 10, 1
- Tryptophan metabolism: 9, 8
- Phenylalanine metabolism: 8, 12
- Ascorbate and aldarate metabolism: 7, 14
- Biosynthesis of unsaturated fatty acids: 7, 10
- D-Glutamine and D-glutamate metabolism: 7, 23
- Taurine and hypotaurine metabolism: 7, 11
- Streptomycin biosynthesis: 7, 10
- Fatty acid degradation: 6, 12
- beta-Alanine metabolism: 6, 9
- Lipoic acid metabolism: 6, 4
- Benzoate degradation: 5, 4
- Atrazine degradation: 5, 9
- C5-Branched dibasic acid metabolism: 5, 15
- Phenylpropanoid biosynthesis: 5, 3
- Lysine degradation: 4, 6
- Ether lipid metabolism: 4, 1
- Aminobenzoate degradation: 4, 8
- Nitrotoluene degradation: 4, 6
- Glucosinolate biosynthesis: 3, 4
- Tropane, piperidine and pyridine alkaloid biosynthesis: 3, 9
- Xylene degradation: 3, 2
- Phosphonate and phosphinate metabolism: 3, 5
- Butirosin and neomycin biosynthesis: 3, 4
- alpha-Linolenic acid metabolism: 3, 3
- Glycosaminoglycan degradation: 3, 2
- Steroid hormone biosynthesis: 3, 2
- Fatty acid elongation: 2, 6
- Synthesis and degradation of ketone bodies: 2, 4
- Novobiocin biosynthesis: 2, 6
- Isoquinoline alkaloid biosynthesis: 2, 4
- Dioxin degradation: 2, 2
- D-Alanine metabolism: 2, 5
- Polyketide sugar unit biosynthesis: 2, 4
- Arachidonic acid metabolism: 2, 3
- Chloroalkane and chloroalkene degradation: 2, 2
- Naphthalene degradation: 2, 2
- Glycosphingolipid biosynthesis - ganglio series: 2, 1
- Toluene degradation: 2, 2
- Biosynthesis of siderophore group nonribosomal peptides: 1, 2
- Benzoxazinoid biosynthesis: 1, 3
- Biosynthesis of vancomycin group antibiotics: 1, 2
- Tetracycline biosynthesis: 1, 4
- Aflatoxin biosynthesis: 1, 4
- Biosynthesis of type II polyketide products: 1, 2
- Linoleic acid metabolism: 1, 1
- Zeatin biosynthesis: 1, 1
- Biosynthesis of ansamycins: 1, 3
- Geraniol degradation: 1, 2
- Bisphenol degradation: 1, 1
- Primary bile acid biosynthesis: 1, 0
- Brassinosteroid biosynthesis: 1, 1
- Sesquiterpenoid and triterpenoid biosynthesis: 1, 0
- Insect hormone biosynthesis: 1, 0
- Retinol metabolism: 1, 1

Biomass reaction BIOMASS_REACTION: glycine + L-tyrosine zwitterion + L-aspartate(1-) + L-lysinium(1+) + L-threonine zwitterion + L-isoleucine zwitterion + L-leucine zwitterion + L-valine zwitterion + L-argininium(1+) + L-asparagine zwitterion + glutamate(1-) + L-glutamine zwitterion + L-proline + L-histidine zwitterion + L-alanine zwitterion + L-serine + L-cysteine zwitterion + L-methionine zwitterion + L-phenylalanine + L-tryptophan zwitterion + AMP + GMP(3-) + CMP + UMP(2-) + dAMP + dGMP(2-) + dCMP(2-) + dTMP + glycogen + ATP => ADP + phosphate + biomass